Dorea_formicigenerans (ChildrenGutMicrobialGEMs): Exchange and demand reactions
Organism: Dorea formicigenerans
115 reactions.

Boundary reactions, cyrosol, enters the system: Protein biosynthesis; DNA replication; RNA transcription.
Boundary reactions, cyrosol, both ways: 4-5-dihydroxy-2-3-pentanedione; glycogen(n-1); Biomass.
Boundary reactions, extracellular, both ways: met-L-ala-L; L-Valine; Ala-Leu; Thyminose; Gly-Cys; Na+; L-Glutamate; Vitamin B12; methanesulfonate; Phosphate; H+; BET; Gly-Tyr; Fumarate; Dulcose; Sulfoacetate; Glycerol-3-phosphate; L-Histidine; K+; Cys-Gly; ala-L-glu-L; XAN; D-Glucose; gly-asp-L; D-Fructose; hexanesulfonate; Salicin; Ala-His; Nicotinamide ribonucleotide; Gly-Leu; D-Ribose; L-Proline; ala-L-asp-L; chromate; Maltohexaose; D-Mannitol; Xylose; Taurine; Sorbitol; Ala-Gln; L-Isoleucine; L-Arabinose; L-Glutamine; L-Leucine; HYXN; ARSENOBETAINE; Succinate; Fe2+; Isethionate; Cl-; BIOT; L-Alanine; gly-glu-L; Formate; GLUM; ethanesulfonate; Gly-Gln; gly-asn-L; Cd2+; Amylotriose; Cytosine; L-Cysteate; Hg2+; butanesulfonate; Sulfate; L-Lactate; L-alanylglycine; MOPS; N-Acetyl-D-glucosamine; Galactose; Cbl; Thiamin; Gly-Met; Glycine; Uracil; L-Arginine; Ornithine; Cu2+; Pb; TRHL; D-Mannose; Sucrose; Maltose; Gly-Phe; Urea; Vitamin B12r; ala-L-Thr-L; gly-pro-L; Allantoin; Ursin; Riboflavin; Mg; fe3; H2O; CO2; Co2+; L-Lysine; ocdca; LACT; L-Tryptophan; L-Methionine; L-Phenylalanine; H2CO3; L-Cysteine; L-Tyrosine; Zn2+; Ca2+; Mn2+.
Boundary reactions, extracellular, leaves the system: O2.